# alpha-Linolenic acid metabolism - Pectobacterium parmentieri WPP163
KEGG pathway pwa00592
Organism: Pectobacterium parmentieri WPP163 (Prokaryotes > Bacteria > Enterobacteria > Pectobacterium)
Derived from the reference map by orthology, which does not show that the pathway is active here.
Class: Metabolism > Lipid metabolism

[Reactions]
* 3-Oxo-OPC8-CoA => OPC6-CoA. OPC6-CoA + Acetyl-CoA <=> CoA + 3-Oxo-OPC8-CoA (R07891, EC 2.3.1.16). Catalysed by acetyl-CoA acyltransferase: Pecwa_1443, Pecwa_4235.
* 3-Oxo-OPC6-CoA => OPC4-CoA. OPC4-CoA + Acetyl-CoA <=> CoA + 3-Oxo-OPC6-CoA (R07895, EC 2.3.1.16). Catalysed by acetyl-CoA acyltransferase: Pecwa_1443, Pecwa_4235.
* 3-Oxo-OPC4-CoA => (+)-7-Isojasmonic acid CoA. (+)-7-Isojasmonic acid CoA + Acetyl-CoA <=> CoA + 3-Oxo-OPC4-CoA (R07899, EC 2.3.1.16). Catalysed by acetyl-CoA acyltransferase: Pecwa_1443, Pecwa_4235.
* Phosphatidylcholine => (9Z,12Z,15Z)-Octadecatrienoic acid. Phosphatidylcholine + H2O <=> 1-Acyl-sn-glycero-3-phosphocholine + (9Z,12Z,15Z)-Octadecatrienoic acid (R07859, EC 3.1.1.4). Catalysed by phospholipase A1/A2: Pecwa_4155.
* Phosphatidylcholine => (9Z,12Z,15Z)-Octadecatrienoic acid. Phosphatidylcholine + H2O <=> 2-Acyl-sn-glycero-3-phosphocholine + (9Z,12Z,15Z)-Octadecatrienoic acid (R07860, EC 3.1.1.32). Catalysed by phospholipase A1/A2: Pecwa_4155.
